Cardiolipin Biosynthesis CL(i-14:0/i-14:0/a-13:0/i-16:0)[rac] (PW594101)

Organism: Bos taurus
Category: Metabolic
Propagated by homology from PW402228

Description
Cardiolipin (CL) is an important component of the inner mitochondrial membrane where it constitutes about 20% of the total lipid composition. It is essential for the optimal function of numerous enzymes that are involved in mitochondrial energy metabolism (Wikipedia). Cardiolipin biosynthesis occurs mainly in the mitochondria, but there also exists an alternative synthesis route for CDP-diacylglycerol that takes place in the endoplasmic reticulum. This second route may supplement this pathway. All membrane-localized enzymes are coloured dark green in the image. First, dihydroxyacetone phosphate (or glycerone phosphate) from glycolysis is used by the cytosolic enzyme glycerol-3-phosphate dehydrogenase [NAD(+)] to synthesize sn-glycerol 3-phosphate. Second, the mitochondrial outer membrane enzyme glycerol-3-phosphate acyltransferase esterifies an acyl-group to the sn-1 position of sn-glycerol 3-phosphate to form 1-acyl-sn-glycerol 3-phosphate (lysophosphatidic acid or LPA). Third, the enzyme 1-acyl-sn-glycerol-3-phosphate acyltransferase converts LPA into phosphatidic acid (PA or 1,2-diacyl-sn-glycerol 3-phosphate) by esterifying an acyl-group to the sn-2 position of the glycerol backbone. PA is then transferred to the inner mitochondrial membrane to continue cardiolipin synthesis. Fourth, magnesium-dependent phosphatidate cytidylyltransferase catalyzes the conversion of PA into CDP-diacylglycerol. Fifth, CDP-diacylglycerol--glycerol-3-phosphate 3-phosphatidyltransferase synthesizes phosphatidylglycerophosphate (PGP). Sixth, phosphatidylglycerophosphatase and protein-tyrosine phosphatase dephosphorylates PGP to form phosphatidylglycerol (PG). Last, cardiolipin synthase catalyzes the synthesis of cardiolipin by transferring a phosphatidyl group from a second CDP-diacylglycerol to PG. It requires a divalent metal cation cofactor.

Reactions among these elements
1. Dihydroxyacetone phosphate + NADH => Glycerol 3-phosphate + NAD; catalyst: Glycerol-3-phosphate dehydrogenase [NAD(+)], cytoplasmic (GPD1)
2. Isotetradecanoyl-CoA + Glycerol 3-phosphate => Coenzyme A + LysoPA(i-14:0/0:0); catalyst: Glycerol-3-phosphate acyltransferase
3. LysoPA(i-14:0/0:0) + Isotetradecanoyl-CoA => PA(i-14:0/i-14:0) + Coenzyme A; catalyst: 1-Acyl-sn-glycerol-3-phosphate acyltransferase epsilon
4. Cytidine triphosphate + PA(i-14:0/i-14:0) => Pyrophosphate + CDP-DG(i-14:0/i-14:0); catalyst: Phosphatidate cytidylyltransferase 2
5. CDP-DG(i-14:0/i-14:0) + Glycerol 3-phosphate => PGP(i-14:0/i-14:0) + Cytidine monophosphate; catalyst: CDP-diacylglycerol--glycerol-3-phosphate 3-phosphatidyltransferase, mitochondrial

Proteins
Glycerol-3-phosphate dehydrogenase [NAD(+)], cytoplasmic (GPD1, Q5EA88); Glycerol-3-phosphate dehydrogenase [NAD(+)], cytoplasmic (GPD1, Q2HJE6); Phosphatidate cytidylyltransferase 2 (CDS2, A0JNC1); CDP-diacylglycerol--glycerol-3-phosphate 3-phosphatidyltransferase, mitochondrial (PGS1, Q2KJ28); Glycerol-3-phosphate acyltransferase; 1-Acyl-sn-glycerol-3-phosphate acyltransferase epsilon; Phosphatidylglycerophosphatase and protein-tyrosine phosphatase 1; Cardiolipin synthase

Genes in the diagram
GPAM, AGPAT4, PTPMT1, CRLS1

Metabolites
CDP-DG(a-13:0/i-16:0); CDP-DG(i-14:0/i-14:0); Coenzyme A; Cytidine monophosphate; Cytidine triphosphate; Dihydroxyacetone phosphate; Glycerol 3-phosphate; Hydrogen Ion; Isotetradecanoyl-CoA; LysoPA(i-14:0/0:0); NAD; NADH; PA(i-14:0/i-14:0); PG(16:0/16:0); PGP(i-14:0/i-14:0); Phosphate; Pyrophosphate; Water